Recon3D_copy (cdanielmachado/fluxbound): Fatty acid synthesis (part 1 of 2)
Organism: Homo sapiens
210 reactions and 60 genes.
The model file names no subsystems; reactions are grouped by the subsystem or pathway that their identifiers have in BiGG, VMH, KEGG or MetaCyc, so a group may be only a fragment of its pathway.

1. RE0569
   Arachidyl coenzyme A + H+ + Malonyl CoA => 3-oxodocosanoyl-CoA(4-) + CO2 + CoA  (extracellular space)
   Genes: LOXL2

2. RE3241
   H+ + Hexadecenoyl-CoA (n-C16:1CoA) + Malonyl CoA => 3-oxo-cis-9-octadecenoyl-CoA + CO2 + CoA  (cytosol)
   Genes: ELOVL4 or ELOVL6 or ELOVL5 or ELOVL2

3. RE3242
   3-oxo-cis-9-octadecenoyl-CoA + H+ + NADPH <=> 3(S)-hydroxy-cis-9-octadecenoyl-CoA + NADP+  (cytosol)

4. RE3243
   3(S)-hydroxy-cis-9-octadecenoyl-CoA <=> Trans,cis-2,9-octadecadienoyl-CoA + H2O  (cytosol)

5. RE3244
   Trans,cis-2,9-octadecadienoyl-CoA + H+ + NADPH <=> NADP+ + Octadecenoyl-CoA (n-C18:1CoA)  (cytosol)

6. RE3224
   H+ + Malonyl CoA + Octadecenoyl-CoA (n-C18:1CoA) => 3-oxo-11-cis-eicosenoyl-CoA + CO2 + CoA  (cytosol)
   Genes: ELOVL4 or ELOVL6 or ELOVL5 or ELOVL2

7. RE3227
   3-oxo-11-cis-eicosenoyl-CoA + H+ + NADPH <=> 3(S)-hydroxy-11-cis-eicosenoyl-CoA + NADP+  (cytosol)

8. RE3228
   3(S)-hydroxy-11-cis-eicosenoyl-CoA <=> Trans,cis-2,11-eicosadienoyl-CoA + H2O  (cytosol)

9. RE3229
   Trans,cis-2,11-eicosadienoyl-CoA + H+ + NADPH <=> 11-cis-eicosenoyl-CoA + NADP+  (cytosol)

10. RE3225
   11-cis-eicosenoyl-CoA + H+ + Malonyl CoA => 3-oxo-13cis-docosenoyl-CoA + CO2 + CoA  (cytosol)
   Genes: ELOVL4 or ELOVL6 or ELOVL5 or ELOVL2

11. RE3230
   3-oxo-13cis-docosenoyl-CoA + H+ + NADPH <=> 3(S)-hydroxy-13cis-docosenoyl-CoA + NADP+  (cytosol)

12. RE3231
   3(S)-hydroxy-13cis-docosenoyl-CoA <=> Trans,cis-2,13-docosadienoyl-CoA + H2O  (cytosol)

13. RE3232
   Trans,cis-2,13-docosadienoyl-CoA + H+ + NADPH <=> Cis-13-docosenoyl-CoA + NADP+  (cytosol)

14. RE3226
   Cis-13-docosenoyl-CoA + H+ + Malonyl CoA => 3-oxo-cis-15-tetracosaenoyl-CoA + CO2 + CoA  (cytosol)
   Genes: ELOVL4 or ELOVL6 or ELOVL5 or ELOVL2

15. RE3234
   3-oxo-cis-15-tetracosaenoyl-CoA + H+ + NADPH <=> 3(S)-hydroxy-cis-15-tetracosaenoyl-CoA + NADP+  (cytosol)

16. RE3235
   3(S)-hydroxy-cis-15-tetracosaenoyl-CoA <=> Trans,cis-2,15-tetracosadienoyl-CoA + H2O  (cytosol)

17. RE3236
   Trans,cis-2,15-tetracosadienoyl-CoA + H+ + NADPH <=> NADP+ + Nervonyl coenzyme A  (cytosol)

18. RE3237
   H2O + Nervonyl coenzyme A <=> CoA + H+ + Nervonic acid  (cytosol)

19. Very-Long-Chain 3-Oxoacyl Coenzyme A Synthase
   H+ + Malonyl CoA + Nervonyl coenzyme A => 3-Oxo-Hexacosenoyl Coenzyme A + CO2 + CoA  (cytosol)
   Genes: ELOVL5 or ELOVL1 or ELOVL4 or ELOVL3 or ELOVL7 or ELOVL6 or ELOVL2

20. Very-Long-Chain 3-Oxoacyl Coenzyme A Reductase
   3-Oxo-Hexacosenoyl Coenzyme A + H+ + NADPH => 3(S)-Hydroxy-Hexacosenoyl Coenzyme A + NADP+  (cytosol)
   Genes: HSD17B12

21. Very-Long-Chain (3R)-3-Hydroxyacyl Coenzyme A Dehydratase
   3(S)-Hydroxy-Hexacosenoyl Coenzyme A => Trans,Cis-2,17-Hexacosadienoyl Coenzyme A + H2O  (cytosol)
   Genes: HACD3 or HIGD2A or HACD1 or HACD4 or HACD2

22. Very-Long-Chain Enoyl Coenzyme A Reductase
   Trans,Cis-2,17-Hexacosadienoyl Coenzyme A + H+ + NADPH => 17Z-Hexacosenoyl Coenzyme A + NADP+  (cytosol)
   Genes: TECR or TECRL

23. RE3239
   Cis-13-docosenoyl-CoA + H2O <=> CoA + 13Z)-13-docosenoic acid + H+  (cytosol)

24. Long-Chain-Fatty-Acid Coenzyme A Ligase
   ATP + CoA + 13Z)-13-docosenoic acid => Cis-13-docosenoyl-CoA + AMP + Diphosphate  (cytosol)
   Genes: ACSL4 or ACSBG1 or ACSL3 or ACSBG2 or SLC27A2 or ACSL1 or ACSL6 or ACSL5

25. RE3238
   11-cis-eicosenoyl-CoA + H2O <=> 11-cis-eicosenoate + CoA + H+  (cytosol)

26. Long-Chain-Fatty-Acid Coenzyme A Ligase
   11-cis-eicosenoate + ATP + CoA => 11-cis-eicosenoyl-CoA + AMP + Diphosphate  (cytosol)
   Genes: ACSL4 or ACSBG1 or ACSL3 or ACSBG2 or SLC27A2 or ACSL1 or ACSL6 or ACSL5

27. HMR 2359
   H+ + NADPH + O2 + Octadecenoyl-CoA (n-C18:1CoA) => 2 H2O + Linoelaidyl coenzyme A + NADP+  (cytosol)
   Genes: FADS2 or FADS1 or FADS3

28. Very-Long-Chain 3-Oxoacyl Coenzyme A Synthase
   H+ + Linoelaidyl coenzyme A + Malonyl CoA => 3-Oxo-Eicosadienoyl Coenzyme A + CO2 + CoA  (cytosol)
   Genes: ELOVL5 or ELOVL1 or ELOVL4 or ELOVL3 or ELOVL7 or ELOVL6 or ELOVL2

29. Very-Long-Chain 3-Oxoacyl Coenzyme A Reductase
   3-Oxo-Eicosadienoyl Coenzyme A + H+ + NADPH => 3(S)-Hydroxy-3-Oxo-Eicosadienoyl Coenzyme A + NADP+  (cytosol)
   Genes: HSD17B12

30. Very-Long-Chain (3R)-3-Hydroxyacyl Coenzyme A Dehydratase
   3(S)-Hydroxy-3-Oxo-Eicosadienoyl Coenzyme A => Trans,Cis-2,8,11-Eicosatrienoyl Coenzyme A + H2O  (cytosol)
   Genes: HACD3 or HIGD2A or HACD1 or HACD4 or HACD2

31. Very-Long-Chain Enoyl Coenzyme A Reductase
   Trans,Cis-2,8,11-Eicosatrienoyl Coenzyme A + H+ + NADPH => 8Z,11Z-Eicosadienoyl Coenzyme A + NADP+  (cytosol)
   Genes: TECR or TECRL

32. HMR 2365
   8Z,11Z-Eicosadienoyl Coenzyme A + H+ + NADPH + O2 => 5Z,8Z,11Z-Eicosatrienoyl Coenzyme A + 2 H2O + NADP+  (cytosol)
   Genes: FADS2 or FADS1 or FADS3

33. Desaturation of Myristic Acid to 9-Tetradecenoic Acid
   H+ + NADH + O2 + Tetradecanoyl-CoA (n-C14:0CoA) => 2 H2O + NAD+ + Tetradecenoyl Coenzyme A (N-C14:1)  (cytosol)
   Genes: FADS2

34. Butyrate Coenzyme A Ligase
   ATP + Caproic Acid + CoA => AMP + Hexanoyl-CoA (n-C6:0CoA) + Diphosphate  (cytosol)
   Genes: ACSM3 or ACSM2B or ACSM1 or ACSM5 or ACSM2A or ACSM4

35. Butyrate Coenzyme A Ligase
   ATP + CoA + Decanoate (n-C10:0) => AMP + Decanoyl-CoA (n-C10:0CoA) + Diphosphate  (cytosol)
   Genes: ACSM3 or ACSM2B or ACSM1 or ACSM5 or ACSM2A or ACSM4

36. Butyrate Coenzyme A Ligase
   Undecylic Acid + ATP + CoA => Undecanoyl Coenzyme A + AMP + Diphosphate  (cytosol)
   Genes: ACSM3 or ACSM2B or ACSM1 or ACSM5 or ACSM2A or ACSM4

37. Long-Chain-Fatty-Acid Coenzyme A Ligase
   ATP + CoA + Tetradecenoate (n-C14:1) => 9E-Tetradecenoyl Coenzyme A + AMP + Diphosphate  (cytosol)
   Genes: ACSL4 or ACSBG1 or ACSL3 or ACSBG2 or SLC27A2 or ACSL1 or ACSL6 or ACSL5

38. Long-Chain-Fatty-Acid Coenzyme A Ligase
   13Z-Eicosenoic Acid + ATP + CoA => 13Z-Eicosenoyl Coenzyme A + AMP + Diphosphate  (cytosol)
   Genes: ACSL4 or ACSBG1 or ACSL3 or ACSBG2 or SLC27A2 or ACSL1 or ACSL6 or ACSL5

39. Long-Chain-Fatty-Acid Coenzyme A Ligase
   ATP + CoA + Elaidic acid => 9E-Octadecenoic Acid + AMP + Diphosphate  (cytosol)
   Genes: ACSL4 or ACSBG1 or ACSL3 or ACSBG2 or SLC27A2 or ACSL1 or ACSL6 or ACSL5

40. Long-Chain-Fatty-Acid Coenzyme A Ligase
   5Z,8Z,11Z-Eicosatrienoic Acid + ATP + CoA => 5Z,8Z,11Z-Eicosatrienoyl Coenzyme A + AMP + H+ + Diphosphate  (cytosol)
   Genes: ACSL4 or ACSBG1 or ACSL3 or ACSBG2 or SLC27A2 or ACSL1 or ACSL6 or ACSL5

41. Long-Chain-Fatty-Acid Coenzyme A Ligase
   7Z-Octadecenoic Acid + ATP + CoA => 13Z-Octadecenoyl Coenzyme A + AMP + Diphosphate  (cytosol)
   Genes: ACSL4 or ACSBG1 or ACSL3 or ACSBG2 or SLC27A2 or ACSL1 or ACSL6 or ACSL5

42. Long-Chain-Fatty-Acid Coenzyme A Ligase
   12Z,15Z,18Z,21Z-Tetracosatetraenoic Acid + ATP + CoA => All-cis-12,15,18,21-tetracosatetraenoyl-CoA + AMP + Diphosphate  (cytosol)
   Genes: ACSL4 or ACSBG1 or ACSL3 or ACSBG2 or SLC27A2 or ACSL1 or ACSL6 or ACSL5

43. Long-Chain-Fatty-Acid Coenzyme A Ligase
   17Z-Hexacosenoic Acid + ATP + CoA => 17Z-Hexacosenoyl Coenzyme A + AMP + Diphosphate  (cytosol)
   Genes: ACSL4 or ACSBG1 or ACSL3 or ACSBG2 or SLC27A2 or ACSL1 or ACSL6 or ACSL5

44. Long-Chain-Fatty-Acid Coenzyme A Ligase
   11Z,14Z,17Z-Eicosatrienoic Acid + ATP + CoA => 11Z,14Z,17Z-Eicosatrienoyl Coenzyme A + AMP + Diphosphate  (cytosol)
   Genes: ACSL4 or ACSBG1 or ACSL3 or ACSBG2 or SLC27A2 or ACSL1 or ACSL6 or ACSL5

45. Very-Long-Chain 3-Oxoacyl Coenzyme A Synthase
   11Z,14Z,17Z-Eicosatrienoyl Coenzyme A + H+ + Malonyl CoA => 3-Oxo-Docosa-13,16,19-All-Cis-Trienoyl Coenzyme A + CO2 + CoA  (cytosol)
   Genes: ELOVL5 or ELOVL1 or ELOVL4 or ELOVL3 or ELOVL7 or ELOVL6 or ELOVL2

46. Very-Long-Chain 3-Oxoacyl Coenzyme A Reductase
   3-Oxo-Docosa-13,16,19-All-Cis-Trienoyl Coenzyme A + H+ + NADPH => 3(S)-Hydroxy-Docosa-13,16,19-All-Cis-Trienoyl Coenzyme A + NADP+  (cytosol)
   Genes: HSD17B12

47. Very-Long-Chain (3R)-3-Hydroxyacyl Coenzyme A Dehydratase
   3(S)-Hydroxy-Docosa-13,16,19-All-Cis-Trienoyl Coenzyme A => Trans,Cis,Cis,Cis-2,13,16,19-Docosatetraenoyl Coenzyme A + H2O  (cytosol)
   Genes: HACD3 or HIGD2A or HACD1 or HACD4 or HACD2

48. Very-Long-Chain Enoyl Coenzyme A Reductase
   Trans,Cis,Cis,Cis-2,13,16,19-Docosatetraenoyl Coenzyme A + H+ + NADPH => 13Z,16Z,19Z-Docosatrienoyl Coenzyme A + NADP+  (cytosol)
   Genes: TECR or TECRL

49. Long-Chain-Fatty-Acid Coenzyme A Ligase
   11Z,14Z-Eicosadienoic Acid + ATP + CoA => Cis,cis-11,14-eicosadienoyl-CoA + AMP + Diphosphate  (cytosol)
   Genes: ACSL4 or ACSBG1 or ACSL3 or ACSBG2 or SLC27A2 or ACSL1 or ACSL6 or ACSL5

50. Very-Long-Chain 3-Oxoacyl Coenzyme A Synthase
   Cis,cis-11,14-eicosadienoyl-CoA + H+ + Malonyl CoA => 3-Oxodocasa-Cis,Cis-13,16-Dienoyl Coenzyme A + CO2 + CoA  (cytosol)
   Genes: ELOVL5 or ELOVL1 or ELOVL4 or ELOVL3 or ELOVL7 or ELOVL6 or ELOVL2

51. Very-Long-Chain 3-Oxoacyl Coenzyme A Reductase
   3-Oxodocasa-Cis,Cis-13,16-Dienoyl Coenzyme A + H+ + NADPH => (3S)-Hydroxy-Docasa-Cis,Cis-13,16-Dienoyl Coenzyme A + NADP+  (cytosol)
   Genes: HSD17B12

52. Very-Long-Chain (3R)-3-Hydroxyacyl Coenzyme A Dehydratase
   (3S)-Hydroxy-Docasa-Cis,Cis-13,16-Dienoyl Coenzyme A => Trans,Cis,Cis-2,13,16-Docasatrienoyl Coenzyme A + H2O  (cytosol)
   Genes: HACD3 or HIGD2A or HACD1 or HACD4 or HACD2

53. Very-Long-Chain Enoyl Coenzyme A Reductase
   Trans,Cis,Cis-2,13,16-Docasatrienoyl Coenzyme A + H+ + NADPH => 13Z,16Z-Docosadienoyl Coenzyme A + NADP+  (cytosol)
   Genes: TECR or TECRL

54. Long-Chain-Fatty-Acid Coenzyme A Ligase
   13Z,16Z-Docosadienoic Acid + ATP + CoA => 13Z,16Z-Docosadienoyl Coenzyme A + AMP + Diphosphate  (cytosol)
   Genes: ACSL4 or ACSBG1 or ACSL3 or ACSBG2 or SLC27A2 or ACSL1 or ACSL6 or ACSL5

55. Long-Chain-Fatty-Acid Coenzyme A Ligase
   10Z,13Z,16Z-Docosatriynoic Acid + ATP + CoA => Cis,cis,cis-10,13,16-docosatrienoyl-CoA + AMP + Diphosphate  (cytosol)
   Genes: ACSL4 or ACSBG1 or ACSL3 or ACSBG2 or SLC27A2 or ACSL1 or ACSL6 or ACSL5

56. Stearoyl Coenzyme A 9-Desaturase
   H+ + Heptadecanoyl coa + NADPH + O2 => 9Z-Heptadecenoyl Coenzyme A + 2 H2O + NADP+  (cytosol)
   Genes: SCD or SCD5

57. Stearoyl Coenzyme A 9-Desaturase
   H+ + NADPH + O2 + Tetradecanoyl-CoA (n-C14:0CoA) => Cis-Myrist-7-Enoyl Coenzyme A + 2 H2O + NADP+  (cytosol)
   Genes: SCD or SCD5

58. Stearoyl Coenzyme A 9-Desaturase
   H+ + NADPH + O2 + Tetradecanoyl-CoA (n-C14:0CoA) => 5Z-Tetradecenoyl Coenzyme A + 2 H2O + NADP+  (cytosol)
   Genes: SCD or SCD5

59. Stearoyl Coenzyme A 9-Desaturase
   H+ + NADPH + O2 + Palmitoyl-CoA (n-C16:0CoA) => 7Z-Hexadecenoyl Coenzyme A + 2 H2O + NADP+  (cytosol)
   Genes: SCD or SCD5

60. HMR 2560
   15(R)-HEPE + H2O <=> 15(R)-hydroperoxy-EPE + 2 H+  (cytosol)

61. HMR 2558
   15(R)-hydroperoxy-EPE + 2 H+ => 15-Hydroperoxyeicosatetraenoic acid  (cytosol)

62. Prostaglandin-Endoperoxide Synthase
   H+ + NADPH + 2 O2 + Timnodonic acid C20:5, n-3 => PGH3 + H2O + NADP+  (cytosol)
   Genes: PTGS2 or PTGS1 or TBCB

63. Linoleoyl Coenzyme A, Ferrocytochrome B5:Oxygen Oxidoreductase (6, 7 Cis-Dehydrogenating)
   H+ + Linoleic coenzyme A + NADPH + O2 => 2 H2O + Gamma-linolenoyl-CoA + NADP+  (cytosol)
   Genes: FADS2 or FADS1 or FADS3

64. HMR 2374
   3-oxo-dihomo-gama-linolenoyl-CoA + H+ + NADPH => 3(S)-Hydroxy-Dihomo-Gama-Linolenoyl Coenzyme A + NADP+  (cytosol)

65. HMR 2376
   3(S)-Hydroxy-Dihomo-Gama-Linolenoyl Coenzyme A => Trans-2-cis,cis,cis-8,11,14-eicosatetraenoyl-CoA + H2O  (cytosol)

66. HMR 2380
   Dihomo-gamma-linolenyl coenzyme A + H+ + NADPH + O2 => C20:4-CoA + 2 H2O + NADP+  (cytosol)
   Genes: FADS2 or FADS1 or FADS3

67. HMR 2391
   2E,7Z,10Z,13Z,16Z-docosapentaenoyl-CoA + H+ + NADPH => Adrenyl coenzyme A + NADP+  (cytosol)

68. HMR 2393
   Adrenyl coenzyme A + H+ + NADPH + O2 => Docosa-4,7,10,13,16-pentaenoyl coenzyme A + 2 H2O + NADP+  (cytosol)

69. Very-Long-Chain 3-Oxoacyl Coenzyme A Synthase
   Adrenyl coenzyme A + H+ + Malonyl CoA => 3-oxo-tetracosa-9,12,15,18-all-cis-tetraenoyl-CoA + CO2 + CoA  (cytosol)
   Genes: ELOVL5 or ELOVL1 or ELOVL4 or ELOVL3 or ELOVL7 or ELOVL6 or ELOVL2

70. Long-Chain-Fatty-Acid Coenzyme A Ligase
   7Z-Hexadecenoic Acid + ATP + CoA => 7Z-Hexadecenoyl Coenzyme A + AMP + Diphosphate  (endoplasmic reticulum)
   Genes: ACSL4 or ACSBG1 or ACSL3 or ACSBG2 or SLC27A2 or ACSL1 or ACSL6 or ACSL5

71. Long-Chain-Fatty-Acid Coenzyme A Ligase
   ATP + CoA + Heptadecanoate C170 => AMP + Heptadecanoyl coa + Diphosphate  (endoplasmic reticulum)
   Genes: ACSL4 or ACSBG1 or ACSL3 or ACSBG2 or SLC27A2 or ACSL1 or ACSL6 or ACSL5

72. Long-Chain-Fatty-Acid Coenzyme A Ligase
   ATP + CoA + Elaidic acid => 9E-Octadecenoic Acid + AMP + Diphosphate  (endoplasmic reticulum)
   Genes: ACSL4 or ACSBG1 or ACSL3 or ACSBG2 or SLC27A2 or ACSL1 or ACSL6 or ACSL5

73. Long-Chain-Fatty-Acid Coenzyme A Ligase
   ATP + CoA + Vaccenic acid => AMP + Diphosphate + Vaccenyl coenzyme A  (endoplasmic reticulum)
   Genes: ACSL4 or ACSBG1 or ACSL3 or ACSBG2 or SLC27A2 or ACSL1 or ACSL6 or ACSL5

74. Long-Chain-Fatty-Acid Coenzyme A Ligase
   Nonadecanoic Acid + ATP + CoA => Nonadecanoyl Coenzyme A + AMP + Diphosphate  (endoplasmic reticulum)
   Genes: ACSL4 or ACSBG1 or ACSL3 or ACSBG2 or SLC27A2 or ACSL1 or ACSL6 or ACSL5

75. Long-Chain-Fatty-Acid Coenzyme A Ligase
   11-cis-eicosenoate + ATP + CoA => 11-cis-eicosenoyl-CoA + AMP + Diphosphate  (endoplasmic reticulum)
   Genes: ACSL4 or ACSBG1 or ACSL3 or ACSBG2 or SLC27A2 or ACSL1 or ACSL6 or ACSL5

76. Long-Chain-Fatty-Acid Coenzyme A Ligase
   8Z,11Z-Eicosadienoic Acid + ATP + CoA => 8Z,11Z-Eicosadienoyl Coenzyme A + AMP + Diphosphate  (endoplasmic reticulum)
   Genes: ACSL4 or ACSBG1 or ACSL3 or ACSBG2 or SLC27A2 or ACSL1 or ACSL6 or ACSL5

77. Long-Chain-Fatty-Acid Coenzyme A Ligase
   Heneicosanoic Acid + ATP + CoA => Heneicosanoyl Coenzyme A + AMP + Diphosphate  (endoplasmic reticulum)
   Genes: ACSL4 or ACSBG1 or ACSL3 or ACSBG2 or SLC27A2 or ACSL1 or ACSL6 or ACSL5

78. Long-Chain-Fatty-Acid Coenzyme A Ligase
   ATP + CoA + Behenate, Docosanoate => AMP + Docosanoyl Coenzyme A + Diphosphate  (endoplasmic reticulum)
   Genes: ACSL4 or ACSBG1 or ACSL3 or ACSBG2 or SLC27A2 or ACSL1 or ACSL6 or ACSL5

79. Long-Chain-Fatty-Acid Coenzyme A Ligase
   ATP + CoA + 13Z)-13-docosenoic acid => Cis-13-docosenoyl-CoA + AMP + Diphosphate  (endoplasmic reticulum)
   Genes: ACSL4 or ACSBG1 or ACSL3 or ACSBG2 or SLC27A2 or ACSL1 or ACSL6 or ACSL5

80. Long-Chain-Fatty-Acid Coenzyme A Ligase
   ATP + CoA + Cervonic acid, C22:6 n-3 => AMP + Cervonyl coenzyme A + Diphosphate  (endoplasmic reticulum)
   Genes: ACSL4 or ACSBG1 or ACSL3 or ACSBG2 or SLC27A2 or ACSL1 or ACSL6 or ACSL5

81. Long-Chain-Fatty-Acid Coenzyme A Ligase
   11Z-Docosenoic Acid + ATP + CoA => 11Z-Docosenoyl Coenzyme A + AMP + Diphosphate  (endoplasmic reticulum)
   Genes: ACSL4 or ACSBG1 or ACSL3 or ACSBG2 or SLC27A2 or ACSL1 or ACSL6 or ACSL5

82. Long-Chain-Fatty-Acid Coenzyme A Ligase
   ATP + CoA + Nervonic acid => AMP + Nervonyl coenzyme A + Diphosphate  (endoplasmic reticulum)
   Genes: ACSL4 or ACSBG1 or ACSL3 or ACSBG2 or SLC27A2 or ACSL1 or ACSL6 or ACSL5

83. Long-Chain-Fatty-Acid Coenzyme A Ligase
   ATP + CoA + Eicosatetranoic acid => AMP + Eicosatetranoyl coenzyme A + Diphosphate  (endoplasmic reticulum)
   Genes: ACSL4 or ACSBG1 or ACSL3 or ACSBG2 or SLC27A2 or ACSL1 or ACSL6 or ACSL5

84. Long-Chain-Fatty-Acid Coenzyme A Ligase
   ATP + Clupanodonic acid + CoA => AMP + Clupanodonyl CoA + Diphosphate  (endoplasmic reticulum)
   Genes: ACSL4 or ACSBG1 or ACSL3 or ACSBG2 or SLC27A2 or ACSL1 or ACSL6 or ACSL5

85. Long-Chain-Fatty-Acid Coenzyme A Ligase
   ATP + CoA + Dihomo-gamma-linolenic acid (n-6) => AMP + Dihomo-gamma-linolenyl coenzyme A + Diphosphate  (endoplasmic reticulum)
   Genes: ACSL4 or ACSBG1 or ACSL3 or ACSBG2 or SLC27A2 or ACSL1 or ACSL6 or ACSL5

86. Long-Chain-Fatty-Acid Coenzyme A Ligase
   ATP + CoA + Tetracosatetraenoic acid n-6 => AMP + Diphosphate + Tetracosatetraenoyl coenzyme A  (endoplasmic reticulum)
   Genes: ACSL4 or ACSBG1 or ACSL3 or ACSBG2 or SLC27A2 or ACSL1 or ACSL6 or ACSL5

87. Medium-Chain Acyl Coenzyme A Dehydrogenase
   Dihomo-gamma-linolenyl coenzyme A + FAD => Trans-2-cis,cis,cis-8,11,14-eicosatetraenoyl-CoA + FADH2  (mitochondria)
   Genes: ACADVL or ACADL or ACADM or ACAD9

88. Enoyl Coenzyme A Hydratase
   Trans-2-cis,cis,cis-8,11,14-eicosatetraenoyl-CoA + H2O => 3(S)-Hydroxy-Dihomo-Gama-Linolenoyl Coenzyme A  (mitochondria)
   Genes: HADHA or ECHS1

89. 3-Hydroxyacyl Coenzyme A Dehydrogenase
   3(S)-Hydroxy-Dihomo-Gama-Linolenoyl Coenzyme A + NAD+ => 3-oxo-dihomo-gama-linolenoyl-CoA + H+ + NADH  (mitochondria)
   Genes: HSD17B10 or HADHA or HADH

90. Acetyl Coenzyme A C-Acyltransferase
   3-oxo-dihomo-gama-linolenoyl-CoA + CoA => Acetyl-CoA + Gamma-linolenoyl-CoA  (mitochondria)
   Genes: HADHA or HADHB or ACAA2

91. Acetyl Coa carboxylase  mitochondrial, EC 6.4.1.2
   Acetyl-CoA + ATP + Bicarbonate => ADP + H+ + Malonyl CoA + Phosphate  (mitochondria)
   Genes: ACACB

92. Acetyl Coenzyme A C-Acyltransferase
   4Z,7Z,10Z-Hexadecatrienoyl Coenzyme A + Acetyl-CoA <=> 3-Oxo-6Z,9Z,12Z-Octadecatrienoyl Coenzyme A + CoA  (mitochondria)
   Genes: HADHA or HADHB or ACAA2

93. 3-Hydroxyacyl Coenzyme A Dehydrogenase
   3(S)-Hydroxy-6Z,9Z,12Z-Octadecatrienoyl Coenzyme A + NAD+ <=> 3-Oxo-6Z,9Z,12Z-Octadecatrienoyl Coenzyme A + H+ + NADH  (mitochondria)
   Genes: HSD17B10 or HADHA or HADH

94. Medium-Chain Acyl Coenzyme A Dehydrogenase
   FAD + Gamma-linolenoyl-CoA => 2E,6Z,9Z,12Z-Octadecatetraenoyl Coenzyme A + FADH2  (mitochondria)
   Genes: ACADVL or ACADL or ACADM or ACAD9

95. Enoyl Coenzyme A Hydratase
   2E,6Z,9Z,12Z-Octadecatetraenoyl Coenzyme A + H2O => 3(S)-Hydroxy-6Z,9Z,12Z-Octadecatrienoyl Coenzyme A  (mitochondria)
   Genes: HADHA or ECHS1

96. Medium-Chain Acyl Coenzyme A Dehydrogenase
   4Z,7Z,10Z-Hexadecatrienoyl Coenzyme A + O2 => 2E,4Z,7Z,10Z-Hexadecatetraenoyl Coenzyme A + Hydrogen peroxide  (mitochondria)
   Genes: ACADVL or ACADL or ACADM or ACAD9

97. 2, 4-Dienoyl Coenzyme A Reductase (NADPH)
   2E,4Z,7Z,10Z-Hexadecatetraenoyl Coenzyme A + H+ + NADPH <=> 3Z,7Z,10Z-Hexadecatrienoyl Coenzyme A + NADP+  (mitochondria)
   Genes: DECR1 or DECR2

98. Long-Chain-Fatty-Acid Coenzyme A Ligase
   ATP + CoA + Dodecanoate (n-C12:0) => AMP + Dodecanoyl-CoA (n-C12:0CoA) + Diphosphate  (endoplasmic reticulum)
   Genes: ACSL4 or ACSBG1 or ACSL3 or ACSBG2 or SLC27A2 or ACSL1 or ACSL6 or ACSL5

99. Long-Chain-Fatty-Acid Coenzyme A Ligase
   Tridecanoic Acid + ATP + CoA => Tridecanoyl Coenzyme A + AMP + Diphosphate  (endoplasmic reticulum)
   Genes: ACSL4 or ACSBG1 or ACSL3 or ACSBG2 or SLC27A2 or ACSL1 or ACSL6 or ACSL5

100. Long-Chain-Fatty-Acid Coenzyme A Ligase
   ATP + CoA + Tetradecanoate (n-C14:0) => AMP + Diphosphate + Tetradecanoyl-CoA (n-C14:0CoA)  (endoplasmic reticulum)
   Genes: ACSL4 or ACSBG1 or ACSL3 or ACSBG2 or SLC27A2 or ACSL1 or ACSL6 or ACSL5

101. Long-Chain-Fatty-Acid Coenzyme A Ligase
   ATP + CoA + Tetradecenoate (n-C14:1) => 9E-Tetradecenoyl Coenzyme A + AMP + Diphosphate  (endoplasmic reticulum)
   Genes: ACSL4 or ACSBG1 or ACSL3 or ACSBG2 or SLC27A2 or ACSL1 or ACSL6 or ACSL5

102. Long-Chain-Fatty-Acid Coenzyme A Ligase
   7Z-Tetradecenoic Acid + ATP + CoA => Cis-Myrist-7-Enoyl Coenzyme A + AMP + Diphosphate  (endoplasmic reticulum)
   Genes: ACSL4 or ACSBG1 or ACSL3 or ACSBG2 or SLC27A2 or ACSL1 or ACSL6 or ACSL5

103. Long-Chain-Fatty-Acid Coenzyme A Ligase
   ATP + CoA + Pentadecanoate C150 => AMP + Diphosphate + Pentadecanoyl Coenzyme A  (endoplasmic reticulum)
   Genes: ACSL4 or ACSBG1 or ACSL3 or ACSBG2 or SLC27A2 or ACSL1 or ACSL6 or ACSL5

104. Carboxylic Acid:Coa Ligase (AMP-Forming)
   ATP + Butyrate (n-C4:0) + CoA => AMP + Butanoyl-CoA + Diphosphate  (cytosol)
   Genes: ACSM3 or ACSM2B or ACSM1 or ACSM5 or ACSM2A or ACSM4

105. Butyrate Coenzyme A Ligase
   Valeric Acid + ATP + CoA => Pentanoyl Coenzyme A + AMP + Diphosphate  (cytosol)
   Genes: ACSM3 or ACSM2B or ACSM1 or ACSM5 or ACSM2A or ACSM4

106. Butyrate Coenzyme A Ligase
   Heptylic Acid + ATP + CoA => Heptanoyl Coenzyme A + AMP + Diphosphate  (cytosol)
   Genes: ACSM3 or ACSM2B or ACSM1 or ACSM5 or ACSM2A or ACSM4

107. Butyrate Coenzyme A Ligase
   Nonanoate + ATP + CoA => Nonanoyl Coenzyme A + AMP + Diphosphate  (cytosol)
   Genes: ACSM3 or ACSM2B or ACSM1 or ACSM5 or ACSM2A or ACSM4

108. Long-Chain-Fatty-Acid Coenzyme A Ligase
   Tridecanoic Acid + ATP + CoA => Tridecanoyl Coenzyme A + AMP + Diphosphate  (cytosol)
   Genes: ACSL4 or ACSBG1 or ACSL3 or ACSBG2 or SLC27A2 or ACSL1 or ACSL6 or ACSL5